One subsystem of Parabacteroides distasonis ATCC 8503 (medlocklab/iterative_pfba), a genome-scale metabolic model of Parabacteroides distasonis ATCC 8503: 12 reactions and 8 genes.
The model file names no subsystems; reactions are grouped by the subsystem or pathway that their identifiers have in BiGG, VMH, KEGG or MetaCyc, so a group may be only a fragment of its pathway.

- NADP + 5-Methyltetrahydrofolate <-> NADPH + H+ + 5-10-Methylenetetrahydrofolate in the cytosol. 5-methyltetrahydrofolate:NADP+ oxidoreductase (EC 1.5.1.20), encoded by 435591_._13_._peg_._1770.
- NADP + 5-10-Methylenetetrahydrofolate <-> NADPH + 5-10-Methenyltetrahydrofolate in the cytosol. 5,10-methylenetetrahydrofolate:NADP+ oxidoreductase (EC 1.5.1.5), encoded by 435591_._13_._peg_._210 and 435591_._13_._peg_._210.
- H2O + 5-10-Methenyltetrahydrofolate <-> H+ + 10-Formyltetrahydrofolate in the cytosol. 5,10-Methenyltetrahydrofolate 5-hydrolase(decyclizing) (EC 3.5.4.9), encoded by 435591_._13_._peg_._999 or (435591_._13_._peg_._210 and 435591_._13_._peg_._210).
- ATP + Formate + Tetrahydrofolate <-> ADP + Phosphate + 10-Formyltetrahydrofolate in the cytosol. Formate:tetrahydrofolate ligase (ADP-forming) (EC 6.3.4.3), encoded by 435591_._13_._peg_._999.
- NH3 + 5-10-Methenyltetrahydrofolate -> 2 H+ + 5-Formiminotetrahydrofolate in the cytosol. 5-Formiminotetrahydrofolate ammonia-lyase (cyclizing) (EC 4.3.1.4), encoded by 435591_._13_._peg_._3611.
- 2 H+ + Tetrahydrofolate + N-Formyl-GAR <-> H2O + 5-10-Methenyltetrahydrofolate + GAR in the cytosol. rxn03005 (EC 2.1.2.2), encoded by 435591_._13_._peg_._2794.
- H2O + 5-10-Methenyltetrahydrofolate <-> H+ + 5-Formyltetrahydrofolate in the cytosol. S-Aminomethyldihydrolipoylprotein:(6S)-tetrahydrofolate aminomethyltransferase (ammonia-forming) (EC 2.1.2.10), encoded by 435591_._13_._peg_._2794.
- L-Glutamate + 5-Formyltetrahydrofolate <-> H+ + Tetrahydrofolate + N-Formyl-L-glutamate in the cytosol. 5-Formyltetrahydrofolate:L-glutamate N-formiminotransferase (EC 2.1.2.5), encoded by 435591_._13_._peg_._1733.
- NADP + Tetrahydrofolate <-> NADPH + H+ + Dihydrofolate in the cytosol. 5,6,7,8-Tetrahydrofolate:NADP+ oxidoreductase (EC 1.5.1.3), encoded by 435591_._13_._peg_._3704.
- NADP + Dihydrofolate <-> NADPH + H+ + Folate in the cytosol. Dihydrofolate:NADP+ oxidoreductase (EC 1.5.1.3), encoded by 435591_._13_._peg_._3704.
- ATP + 5-Formyltetrahydrofolate -> ADP + Phosphate + 5-10-Methenyltetrahydrofolate in the cytosol. 5-Formyltetrahydrofolate cyclo-ligase (ADP-forming) (EC 6.3.3.2), encoded by 435591_._13_._peg_._195.
- NAD + 5-Methyltetrahydrofolate <-> NADH + H+ + 5-10-Methylenetetrahydrofolate in the cytosol. 5-methyltetrahydrofolate:NAD+ oxidoreductase (EC 1.5.1.20), encoded by 435591_._13_._peg_._1770.

Genes: 435591_._13_._peg_._1770, 435591_._13_._peg_._210, 435591_._13_._peg_._1733, 435591_._13_._peg_._999, 435591_._13_._peg_._3611, 435591_._13_._peg_._195, 435591_._13_._peg_._2794, 435591_._13_._peg_._3704

Subsystem: One carbon pool by folate